AGORA2 Enterococcus faecalis B4672: Glycolysis/gluconeogenesis
Organism: Enterococcus faecalis B4672
30 reactions and 36 genes.

- H2O + Salicin 6-phosphate => 2-(Hydroxymethyl)phenol + D-Glucose 6-phosphate in the cytosol. 6-phospho-beta-glucosidase (EC 3.2.1.86), encoded by SQO_RS16530 or SQO_RS12225 or SQO_RS05685 or SQO_RS10475 or SQO_RS05780 or SQO_RS05690 or SQO_RS11300.
- D-Glucose 6-phosphate <=> beta-D-glucose 6-phosphate in the cytosol. alpha-D-Glucose 6-phosphate ketol-isomerase (EC 5.3.1.9), encoded by SQO_RS11325.
- beta-D-glucose 6-phosphate <=> D-Fructose 6-phosphate in the cytosol. beta-D-Glucose 6-phosphate ketol-isomerase (EC 5.3.1.9), encoded by SQO_RS11325.
- ATP + D-Fructose 6-phosphate => ADP + D-Fructose 1,6-bisphosphate + H+ in the cytosol. Phosphofructokinase (EC 2.7.1.11), encoded by 1157409.3.1013_22.peg.
- D-Fructose 1,6-bisphosphate <=> Dihydroxyacetone phosphate + Glyceraldehyde 3-phosphate in the cytosol. Fructose-Bisphosphate Aldolase (EC 4.1.2.13), encoded by 1157409.3.1131_5.peg.
- Dihydroxyacetone phosphate <=> Glyceraldehyde 3-phosphate in the cytosol. Triose-Phosphate Isomerase (EC 5.3.1.1), encoded by 1157409.3.1884_45.peg.
- Glyceraldehyde 3-phosphate + NAD+ + phosphate <=> 3-Phospho-D-glyceroyl phosphate + H+ + NADH in the cytosol. Glyceraldehyde-3-Phosphate Dehydrogenase (EC 1.2.1.12, 1.2.1.59), no gene assigned.
- 3-Phospho-D-glycerate + ATP <=> 3-Phospho-D-glyceroyl phosphate + ADP in the cytosol. Phosphoglycerate Kinase (EC 2.7.2.3), encoded by 1157409.3.1885_30.peg.
- D-Fructose 1,6-bisphosphate + H2O => D-Fructose 6-phosphate + phosphate in the cytosol. Fructose-Bisphosphatase (EC 3.1.3.11), encoded by 1157409.3.1454_9.peg.
- D-Glucose 6-phosphate <=> D-Fructose 6-phosphate in the cytosol. Glucose-6-Phosphate Isomerase (EC 5.3.1.9), encoded by 1157409.3.1372_27.peg or 1157409.3.1440_27.peg.
- beta D-Glucose 1-phosphate <=> beta-D-glucose 6-phosphate in the cytosol. phosphoglucomutase (EC 5.4.2.2), encoded by SQO_RS08990 or SQO_RS19620.
- D-Glucose 1-phosphate <=> D-Glucose 6-phosphate in the cytosol. Phosphoglucomutase (EC 5.4.2.2, 5.4.2.5, 5.4.2.8), no gene assigned.
- H2O + Salicin 6-phosphate => 2-(Hydroxymethyl)phenol + beta-D-glucose 6-phosphate in the cytosol. Salicin 6 phosphate glucohydrolase (EC 3.2.1.86), encoded by SQO_RS12225 or SQO_RS16530 or SQO_RS05685 or SQO_RS10475 or SQO_RS05780 or SQO_RS05690 or SQO_RS11300.
- Arbutin 6-phosphate + H2O => D-Glucose 6-phosphate + Hydroquinone in the cytosol. Arbutin 6-phosphate glucohydrolase (EC 3.2.1.86), encoded by SQO_RS05690 or SQO_RS11300 or SQO_RS12225 or SQO_RS16530 or SQO_RS05685 or SQO_RS05780 or SQO_RS10475.
- Arbutin 6-phosphate + H2O => beta-D-glucose 6-phosphate + Hydroquinone in the cytosol. Arbutin 6-phosphate glucohydrolase (EC 3.2.1.86), encoded by SQO_RS10475 or SQO_RS05780 or SQO_RS12225 or SQO_RS16530 or SQO_RS05685 or SQO_RS05690 or SQO_RS11300.
- Acetate + ATP + CoA => Acetyl-CoA + AMP + Diphosphate in the cytosol. Acetyl Coenzyme A Synthetase (EC 6.2.1.1), no gene assigned.
- S-Acetyldihydrolipoamide + CoA <=> Acetyl-CoA + dihydrolipoamide in the cytosol. pyruvate dehydrogenase (dihydrolipoamide) reversible (EC 2.3.1.12), encoded by SQO_RS11025.
- dihydrolipoamide + NAD+ => H+ + lipoamide + NADH in the cytosol. pyruvate dehydrogenase (dihydrolipoamide dehydrogenase) (EC 1.8.1.4), encoded by SQO_RS11030 or SQO_RS18305.
- Ethanol + NAD+ <=> Acetaldehyde + H+ + NADH in the cytosol. alcohol dehydrogenase (ethanol) (EC 1.1.1.1, 1.1.1.71), encoded by SQO_RS08715 or SQO_RS13255 or SQO_RS12360.
- 6-Phospho-beta-D-glucosyl-(1,4)-D-glucose + H2O => D-Glucose 6-phosphate + D-glucose in the cytosol. 6-phospho-beta-glucosidase (EC 3.2.1.86), encoded by SQO_RS05780 or SQO_RS10475 or SQO_RS05685 or SQO_RS12225 or SQO_RS16530 or SQO_RS11300 or SQO_RS05690.
- beta D-glucose <=> D-glucose in the cytosol. aldose 1-epimerase (glucose), reversible (EC 5.1.3.3), encoded by SQO_RS08985 or SQO_RS09620.
- ATP + D-glucose => ADP + D-Glucose 6-phosphate + H+ in the cytosol. Hexokinase (D-Glucose:ATP) (EC 2.7.1.1, 2.7.1.2), encoded by SQO_RS17405.
- D-Glycerate 2-phosphate <=> H2O + Phosphoenolpyruvate in the cytosol. Enolase (EC 4.2.1.11), encoded by 1157409.3.1883_3.peg.
- ADP + H+ + Phosphoenolpyruvate => ATP + Pyruvate in the cytosol. Pyruvate Kinase (EC 2.7.1.40), encoded by 1157409.3.1014_36.peg.
- L-lactate + NAD+ <=> H+ + NADH + Pyruvate in the cytosol. L-Lactate Dehydrogenase (EC 1.1.1.27), encoded by SQO_RS07505 or SQO_RS05125.
- ATP + phosphate + Pyruvate => AMP + H+ + Phosphoenolpyruvate + Diphosphate in the cytosol. Pyruvate,phosphate dikinase. (EC 2.7.9.1), encoded by SQO_RS09325.
- ATP + D-Fructose 1-phosphate => ADP + D-Fructose 1,6-bisphosphate + H+ in the cytosol. fructose-1-phosphate kinase (EC 2.7.1.56), encoded by (SQO_RS07765 or SQO_RS13165) and (SQO_RS07765 or SQO_RS07885).
- ATP + beta D-glucose => ADP + beta-D-glucose 6-phosphate + H+ in the cytosol. ATPD-glucose 6-phosphotransferase (EC 2.7.1.1), encoded by SQO_RS17405.
- ATP + D-Tagatose 6-phosphate => ADP + H+ + D-Tagatose 1,6-biphosphate in the cytosol. Phosphofructokinase (EC 2.7.1.11), encoded by ((SQO_RS13165 or SQO_RS07765) and (SQO_RS07765 or SQO_RS07885)) or SQO_RS09430.
- D-Glycerate 2-phosphate <=> 3-Phospho-D-glycerate in the cytosol. Phosphoglycerate Mutase (EC 5.4.2.1, 5.4.2.11, 5.4.2.12), encoded by 1157409.3.188_33.peg.